Aminobenzoate degradation in Escherichia coli str. K-12 substr. MG1655
Subsystem of results_no_weight_file (opencobra/cobratoolbox), a genome-scale metabolic model of Escherichia coli str. K-12 substr. MG1655. It holds 261 reactions.
The model file names no subsystems; reactions are grouped by the subsystem or pathway that their identifiers have in BiGG, VMH, KEGG or MetaCyc, so a group may be only a fragment of its pathway.

1. Benzoyl phosphate phosphohydrolase (R01421)
   H2O + Benzoyl phosphate <-> Phosphate + Benzoate  (cytosol)

2. Acylamide aminohydrolase (R05590)
   H2O + Benzamide <-> NH3 + Benzoate  (cytosol)

3. Nitrile aminohydrolase (R05591)
   2 H2O + Cyanobenzene <-> NH3 + Benzoate  (cytosol)

4. rxn07626 (R07835)
   H2O + Terephthalate <-> H2CO3 + Benzoate  (cytosol)

5. Vanillyl alcohol:oxygen oxidoreductase (R02877)
   O2 + Vanillyl alcohol <-> h2o2 + Vanillin  (cytosol)

6. vanillin:NAD oxidoreductase (R05699)
   H2O + Nicotinamide adenine dinucleotide + Vanillin <-> H+ + Nicotinamide adenine dinucleotide - reduced + Vanillate  (cytosol)

7. vanillate:oxygen oxidoreductase (demethylating) (R05274)
   H+ + Nicotinamide adenine dinucleotide - reduced + O2 + Vanillate <-> fald + H2O + Nicotinamide adenine dinucleotide + Protocatechuate  (cytosol)

8. rxn03592 (R05280)
   NH3 + Protocatechuate <-> 4abz + 2 H+ + O2  (cytosol)

9. 4-aminobenzoate,NADH:oxygen oxidoreductase (1-hydroxylating, (R02561)
   4abz + H+ + Nicotinamide adenine dinucleotide - reduced + O2 <-> CO2 + H2O + Nicotinamide adenine dinucleotide + p-Aminophenol  (cytosol)

10. 4-aminobenzoate,NADPH:oxygen oxidoreductase (1-hydroxylating, (R02562)
   4abz + H+ + Nicotinamide adenine dinucleotide phosphate - reduced + O2 <-> CO2 + H2O + Nicotinamide adenine dinucleotide phosphate + p-Aminophenol  (cytosol)

11. rxn03781 (R05485)
   H2O + Aminoparathion <-> p-Aminophenol + DETP  (cytosol)

12. rxn04667 (R06852)
   H2O + p-Aminophenol <-> NH3 + Chinone  (cytosol)

13. NADPH:p-benzoquinone oxidoreductase (R05244)
   H+ + Nicotinamide adenine dinucleotide phosphate - reduced + Chinone <-> Nicotinamide adenine dinucleotide phosphate + hqn  (cytosol)

14. rxn03571 (R05258)
   H2O + Nicotinamide adenine dinucleotide phosphate + no2 + Chinone <-> H+ + Nicotinamide adenine dinucleotide phosphate - reduced + O2 + PNP  (cytosol)

15. 4-nitrophenol,NADH:oxygen oxidoreductase (2-hydroxylating) (R03023)
   H+ + Nicotinamide adenine dinucleotide - reduced + O2 + PNP <-> H2O + Nicotinamide adenine dinucleotide + 4-Nitrocatechol  (cytosol)

16. rxn03577 (R05265)
   3 H+ + O2 + 4-Nitrocatechol <-> H2O + no2 + Hydroxyquinol  (cytosol)

17. rxn04668 (R06853)
   Hydroxyquinol <-> Hydroxybenzoquinone  (cytosol)

18. rxn04669 (R06854)
   Hydroxybenzoquinone <-> H2O + Chinone  (cytosol)

19. R09285
   H2O + 3,4-Dihydroxyaniline <-> NH3 + Hydroxyquinol  (cytosol)

20. R09287
   H2O + Aminohydroquinone <-> NH3 + Hydroxyquinol  (cytosol)

21. rxn07520 (R07706)
   O2 + Nitrobenzol <-> no2 + Catechol  (cytosol)

22. phenol,NADPH:oxogen oxidoreductase (2-hydroxylating) (R00815)
   H+ + Nicotinamide adenine dinucleotide phosphate - reduced + O2 + Phenol <-> H2O + Nicotinamide adenine dinucleotide phosphate + Catechol  (cytosol)

23. Anthranilate,NADH:oxygen oxidoreductase (1,2-hydroxylating, (R00823)
   anth + H+ + Nicotinamide adenine dinucleotide - reduced + O2 <-> CO2 + Nicotinamide adenine dinucleotide + NH3 + Catechol  (cytosol)

24. Anthranilate,NADPH:oxygen oxidoreductase (1,2-hydroxylating, (R00825)
   anth + H+ + Nicotinamide adenine dinucleotide phosphate - reduced + O2 <-> CO2 + Nicotinamide adenine dinucleotide phosphate + NH3 + Catechol  (cytosol)

25. rxn07514 (R07700)
   O2 + Aniline <-> NH3 + Catechol  (cytosol)

26. 4-Nitrophenyl phosphate phosphohydrolase (R03024)
   H2O + 4-Nitrophenyl phosphate <-> Phosphate + PNP  (cytosol)

27. rxn03721 (R05421)
   H2O + DNTP <-> PNP + DETP  (cytosol)

28. rxn03837 (R05548)
   H2O + Paraoxon <-> PNP + Diethylphosphoric acid  (cytosol)

29. rxn03782 (R05486)
   H2O + DETP <-> h2s + Diethylphosphoric acid  (cytosol)

30. rxn03589 (R05277)
   4abz + Sulfanilic acid <-> 4 H+ + 4-Carboxy-4'-sulfoazobenzene  (cytosol)

31. rxn07483 (R07668)
   cbl1 + Vanillate <-> Protocatechuate + Methylcobalamin  (cytosol)

32. 5,5'-dehydrodivanillate,NADPH:oxygen oxidoreductase (demethylating) (R09275)
   H+ + Nicotinamide adenine dinucleotide phosphate - reduced + O2 + 2,2'-dihydroxy-3,3'-dimethoxy-5,5'-dicarboxybiphenyl <-> fald + H2O + Nicotinamide adenine dinucleotide phosphate + 2,2',3-Trihydroxy-3'-methoxy-5,5'-dicarboxybiphenyl  (cytosol)

33. 2,2',3-trihydroxy-3'-methoxy-5,5'-dicarboxybiphenyl dioxygenase (R09276)
   O2 + 2,2',3-Trihydroxy-3'-methoxy-5,5'-dicarboxybiphenyl <-> (2E,4E)-4-[2-(5-carboxylato-2-hydroxy-3-methoxyphenyl)-2-oxoethylidene]-2-hydroxypent-2-enedioate  (cytosol)

34. 4-[2-(5-carboxy-2-hydroxy-3-methoxyphenyl)-2-oxoethylidene]-2-hydroxy-2-pentenedioate 5-carboxy-2-hydroxy-3-methoxybenzoylhydrolase (R09277)
   H2O + (2E,4E)-4-[2-(5-carboxylato-2-hydroxy-3-methoxyphenyl)-2-oxoethylidene]-2-hydroxypent-2-enedioate <-> 4-Methylene-2-oxoglutarate + 4-Hydroxy-5-methoxy-1,3-benzenedicarboxylate  (cytosol)

35. 5-carboxyvanillate 5-carboxy-lyase (vanillate-forming) (R09278)
   4-Hydroxy-5-methoxy-1,3-benzenedicarboxylate <-> CO2 + Vanillate  (cytosol)

36. mandelate racemase (R03791)
   (S)-Mandelate <-> (R)-Mandelate  (cytosol)

37. mandelamide hydrolase (R05783)
   H2O + (R)-Mandelamide <-> NH3 + (R)-Mandelate  (cytosol)

38. (S)-2-Hydroxy-2-phenylacetate,tetrahydrobiopterin:oxygen (R03794)
   O2 + Tetrahydrobiopterin + (S)-Mandelate <-> H2O + 6,7-Dihydrobiopterin + (S)-4-Hydroxymandelate  (cytosol)

39. (S)-2-Hydroxy-2-(4-hydroxyphenyl)acetate:oxygen 1-oxidoreductase (R02673)
   O2 + (S)-4-Hydroxymandelate <-> CO2 + h2o2 + p-Hydroxybenzaldehyde  (cytosol)

40. 4-Hydroxybenzoylformate carboxy-lyase (R02672)
   4-Hydroxybenzoylformate <-> CO2 + p-Hydroxybenzaldehyde  (cytosol)

41. rxn06609 (R04160)
   A + (S)-4-Hydroxymandelate <-> AH2 + 4-Hydroxybenzoylformate  (cytosol)

42. rxn12007 (R05346)
   3 AH2 + DNTP <-> 2 H2O + 3 A + Aminoparathion  (cytosol)

43. Parathion,reduced-flavoprotein:oxygen oxidoreductase (R05259)
   O2 + Reduced flavoprotein + DNTP <-> H2O + S + Oxidized flavoprotein + Paraoxon  (cytosol)

44. rxn03591 (R05279)
   2 H+ + O2 + Sulfanilic acid <-> NH3 + 4-Sulfocatechol  (cytosol)

45. rxn03590 (R05278)
   O2 + 4-Sulfocatechol <-> 3-Sulfomuconate  (cytosol)

46. 4-Sulfolactone lyase (R05394)
   3-Sulfomuconate <-> 4-Sulfolactone  (cytosol)

47. rxn03720 (R05420)
   H2O + 4-Sulfolactone <-> H+ + Sulfite + Maleylacetate  (cytosol)

48. dihydrophloroglucinol:NADP+ oxidoreductase (R05308)
   Nicotinamide adenine dinucleotide phosphate + Dihydrophloroglucinol <-> H+ + Nicotinamide adenine dinucleotide phosphate - reduced + Phloroglucinol  (cytosol)

49. 1,2,3,5-Tetrahydroxybenzene:1,2,3-trihydroxybenzene (R04297)
   Pyrogallol <-> Phloroglucinol  (cytosol)

50. (hydroxyamino)benzene hydroxymutase (R05383)
   o-Aminophenol <-> N-Hydroxyarylamine  (cytosol)

51. rxn03700 (R05400)
   H+ + Nicotinamide adenine dinucleotide phosphate - reduced + Nitrosobenzene <-> Nicotinamide adenine dinucleotide phosphate + N-Hydroxyarylamine  (cytosol)

52. rxn03701 (R05401)
   H+ + Nicotinamide adenine dinucleotide phosphate - reduced + Nitrobenzol <-> H2O + Nicotinamide adenine dinucleotide phosphate + Nitrosobenzene  (cytosol)

53. rxn03705 (R05405)
   O2 + o-Aminophenol <-> 2-Aminomuconate semialdehyde  (cytosol)

54. rxn07479 (R07664)
   FMN C17H19N4O9P + (S)-Mandelate <-> Reduced FMN + Benzoylformate  (cytosol)

55. benzoylformate carboxy-lyase (R01764)
   Benzoylformate <-> CO2 + Benzaldehyde  (cytosol)

56. rxn07511 (R07697)
   O2 + Phenylboronic acid <-> Phenol + Boric acid  (cytosol)

57. 4-Hydroxybenzoate carboxy-lyase (R01238)
   4hbz <-> CO2 + Phenol  (cytosol)

58. Phenylphosphate synthase (R05625)
   ATP C10H12N5O13P3 + H2O + Phenol <-> AMP C10H12N5O7P + Phosphate + Phenylphosphate  (cytosol)

59. rxn03882 (R05603)
   CO2 + H2O + Phenylphosphate <-> 4hbz + Phosphate  (cytosol)

60. rxn07541 (R07727)
   2 H+ + 2 Nicotinamide adenine dinucleotide phosphate - reduced + o-Nitrobenzoate <-> H2O + 2 Nicotinamide adenine dinucleotide phosphate + o-Hydroxylaminobenzoate  (cytosol)

61. rxn07544 (R07730)
   o-Hydroxylaminobenzoate <-> 3-Hydroxyanthranilate  (cytosol)

62. rxn07548 (R07734)
   2 H+ + o-Hydroxylaminobenzoate <-> anth + H2O  (cytosol)

63. Anthranilate,NADPH:oxygen oxidoreductase (3-hydroxylating, (R00980)
   anth + H+ + Nicotinamide adenine dinucleotide phosphate - reduced + O2 <-> 2,3-Dihydroxybenzoate + Nicotinamide adenine dinucleotide phosphate + NH3  (cytosol)

64. Anthranilate:CoA ligase (AMP-forming) (R00982)
   anth + ATP C10H12N5O13P3 + Coenzyme A <-> AMP C10H12N5O7P + Diphosphate + Anthranilyl-CoA  (cytosol)

65. anthranilyl-CoA,NADH:oxygen oxidoreductase (de-aromatizing) (R03998)
   2 H+ + 2 Nicotinamide adenine dinucleotide - reduced + O2 + Anthranilyl-CoA <-> H2O + 2 Nicotinamide adenine dinucleotide + 2-Amino-5-oxo-cyclohex-1-enecarboxy-CoA  (cytosol)

66. anthranilyl-CoA,NADH:oxygen oxidoreductase (de-aromatizing) (R03999)
   2 H+ + 2 Nicotinamide adenine dinucleotide phosphate - reduced + O2 + Anthranilyl-CoA <-> H2O + 2 Nicotinamide adenine dinucleotide phosphate + 2-Amino-5-oxo-cyclohex-1-enecarboxy-CoA  (cytosol)

67. rxn03835 (R05546)
   2 H2O + 2-Amino-5-oxo-cyclohex-1-enecarboxy-CoA <-> CO2 + Coenzyme A + NH3 + 1,4-Cyclohexanedione  (cytosol)

68. rxn03865 (R05585)
   2 H+ + Anthranilyl-CoA <-> NH3 + Benzoyl-CoA  (cytosol)

69. rxn07619 (R07828)
   ATP C10H12N5O13P3 + Coenzyme A + Cyclopropanecarboxylate <-> ADP C10H12N5O10P2 + Phosphate + Cyclopropanecarboxyl-CoA  (cytosol)

70. rxn07620 (R07829)
   Cyclopropanecarboxyl-CoA <-> Crotonoyl-CoA  (cytosol)

71. rxn07622 (R07831)
   H2O + Dihydrophloroglucinol <-> 3-Hydroxy-5-oxohexanoate  (cytosol)

72. 3-hydroxy-5-oxohexanoyl-CoA:acetate CoA-transferase (R07832)
   Acetyl-CoA + 3-Hydroxy-5-oxohexanoate <-> ac + 3-Hydroxy-5-oxohexanoyl-CoA  (cytosol)

73. rxn07624 (R07833)
   Coenzyme A + 3-Hydroxy-5-oxohexanoyl-CoA <-> (S)-3-Hydroxybutanoyl-CoA + Acetyl-CoA  (cytosol)

74. rxn07627 (R07836)
   H+ + Nicotinamide adenine dinucleotide phosphate - reduced + O2 + Thiobenzamide <-> H2O + Nicotinamide adenine dinucleotide phosphate + Thiobenzamide S-oxide  (cytosol)

75. rxn07628 (R07837)
   H+ + Nicotinamide adenine dinucleotide phosphate - reduced + O2 + Thiobenzamide S-oxide <-> H2O + Nicotinamide adenine dinucleotide phosphate + Thiobenzamide S,S-dioxide  (cytosol)

76. rxn07629 (R07838)
   Thiobenzamide S,S-dioxide <-> Cyanobenzene  (cytosol)

77. benzamide hydro-lyase (R05596)
   H2O + Cyanobenzene <-> Benzamide  (cytosol)

78. RXN-10890 (R09270)
   thf + Syringic acid <-> 5-Methyltetrahydrofolate + 3-O-Methylgallate  (cytosol)

79. 3-O-methylgallate:tetrahydrofolate N-methyltransferase (R09271)
   thf + 3-O-Methylgallate <-> 5-Methyltetrahydrofolate + Gallate  (cytosol)

80. Gallate carboxy-lyase (R03247)
   Gallate <-> CO2 + Pyrogallol  (cytosol)

81. 3-O-Methylgallate:oxygen 4,5-oxidoreductase (decyclizing) (R04280)
   O2 + 3-O-Methylgallate <-> meoh + 2-Pyrone-4,6-dicarboxylate  (cytosol)

82. R09274
   (2Z,4Z)-2-hydroxy-4-(2-methoxy-2-oxoethylidene)pent-2-enedioate <-> meoh + 2-Pyrone-4,6-dicarboxylate  (cytosol)

83. 4-carboxy-2-hydroxy-6-methoxy-6-oxohexa-2,4-dienoate acylhydrolase (R09273)
   H2O + (2Z,4Z)-2-hydroxy-4-(2-methoxy-2-oxoethylidene)pent-2-enedioate <-> meoh + 4-Carboxy-2-hydroxyhexa-2,4-dienedioate  (cytosol)

84. 3-O-methylgallate:oxygen 3,4-oxidoreductase (decyclizing) (R09272)
   O2 + 3-O-Methylgallate <-> (2Z,4Z)-2-hydroxy-4-(2-methoxy-2-oxoethylidene)pent-2-enedioate  (cytosol)

85. 3-hydroxyaminophenol:NAD+ oxidoreductase (R09288)
   2 H+ + 2 Nicotinamide adenine dinucleotide - reduced + 3-Nitrophenol <-> H2O + 2 Nicotinamide adenine dinucleotide + 3-Hydroxyaminophenol  (cytosol)

86. 3-(hydroxyamino)phenol hydroxymutase (R06988)
   3-Hydroxyaminophenol <-> Aminohydroquinone  (cytosol)

87. 3-(hydroxyamino)phenol hydroxymutase (R09284)
   3-Hydroxyaminophenol <-> 3,4-Dihydroxyaniline  (cytosol)

88. Benzoyl phosphate phosphohydrolase (R01421_e)
   H2O + Benzoyl phosphate <-> Phosphate + Benzoate  (extracellular space)

89. Acylamide aminohydrolase (R05590_e)
   H2O + Benzamide <-> NH3 + Benzoate  (extracellular space)

90. Nitrile aminohydrolase (R05591_e)
   2 H2O + Cyanobenzene <-> NH3 + Benzoate  (extracellular space)

91. rxn07626 (R07835_e)
   H2O + Terephthalate <-> H2CO3 + Benzoate  (extracellular space)

92. Vanillyl alcohol:oxygen oxidoreductase (R02877_e)
   O2 + Vanillyl alcohol <-> h2o2 + Vanillin  (extracellular space)

93. vanillin:NAD oxidoreductase (R05699_e)
   H2O + Nicotinamide adenine dinucleotide + Vanillin <-> H+ + Nicotinamide adenine dinucleotide - reduced + Vanillate  (extracellular space)

94. vanillate:oxygen oxidoreductase (demethylating) (R05274_e)
   H+ + O2 + Nicotinamide adenine dinucleotide - reduced + Vanillate <-> fald + H2O + Nicotinamide adenine dinucleotide + Protocatechuate  (extracellular space)

95. rxn03592 (R05280_e)
   NH3 + Protocatechuate <-> 2 H+ + O2 + 4abz  (extracellular space)

96. 4-aminobenzoate,NADH:oxygen oxidoreductase (1-hydroxylating, (R02561_e)
   H+ + O2 + Nicotinamide adenine dinucleotide - reduced + 4abz <-> CO2 + H2O + Nicotinamide adenine dinucleotide + p-Aminophenol  (extracellular space)

97. 4-aminobenzoate,NADPH:oxygen oxidoreductase (1-hydroxylating, (R02562_e)
   H+ + O2 + Nicotinamide adenine dinucleotide phosphate - reduced + 4abz <-> CO2 + H2O + Nicotinamide adenine dinucleotide phosphate + p-Aminophenol  (extracellular space)

98. rxn03781 (R05485_e)
   H2O + Aminoparathion <-> p-Aminophenol + DETP  (extracellular space)

99. rxn04667 (R06852_e)
   H2O + p-Aminophenol <-> NH3 + Chinone  (extracellular space)

100. NADPH:p-benzoquinone oxidoreductase (R05244_e)
   H+ + Nicotinamide adenine dinucleotide phosphate - reduced + Chinone <-> Nicotinamide adenine dinucleotide phosphate + hqn  (extracellular space)

101. rxn03571 (R05258_e)
   H2O + no2 + Nicotinamide adenine dinucleotide phosphate + Chinone <-> H+ + O2 + Nicotinamide adenine dinucleotide phosphate - reduced + PNP  (extracellular space)

102. 4-nitrophenol,NADH:oxygen oxidoreductase (2-hydroxylating) (R03023_e)
   H+ + O2 + Nicotinamide adenine dinucleotide - reduced + PNP <-> H2O + Nicotinamide adenine dinucleotide + 4-Nitrocatechol  (extracellular space)

103. rxn03577 (R05265_e)
   3 H+ + O2 + 4-Nitrocatechol <-> H2O + no2 + Hydroxyquinol  (extracellular space)

104. rxn04668 (R06853_e)
   Hydroxyquinol <-> Hydroxybenzoquinone  (extracellular space)

105. rxn04669 (R06854_e)
   Hydroxybenzoquinone <-> H2O + Chinone  (extracellular space)

106. R09285 (R09285_e)
   H2O + 3,4-Dihydroxyaniline <-> NH3 + Hydroxyquinol  (extracellular space)

107. R09287 (R09287_e)
   H2O + Aminohydroquinone <-> NH3 + Hydroxyquinol  (extracellular space)

108. rxn07520 (R07706_e)
   O2 + Nitrobenzol <-> no2 + Catechol  (extracellular space)

109. phenol,NADPH:oxogen oxidoreductase (2-hydroxylating) (R00815_e)
   H+ + O2 + Nicotinamide adenine dinucleotide phosphate - reduced + Phenol <-> H2O + Catechol + Nicotinamide adenine dinucleotide phosphate  (extracellular space)

110. Anthranilate,NADH:oxygen oxidoreductase (1,2-hydroxylating, (R00823_e)
   H+ + O2 + Nicotinamide adenine dinucleotide - reduced + anth <-> CO2 + NH3 + Nicotinamide adenine dinucleotide + Catechol  (extracellular space)

111. Anthranilate,NADPH:oxygen oxidoreductase (1,2-hydroxylating, (R00825_e)
   H+ + O2 + Nicotinamide adenine dinucleotide phosphate - reduced + anth <-> CO2 + NH3 + Catechol + Nicotinamide adenine dinucleotide phosphate  (extracellular space)

112. rxn07514 (R07700_e)
   O2 + Aniline <-> NH3 + Catechol  (extracellular space)

113. 4-Nitrophenyl phosphate phosphohydrolase (R03024_e)
   H2O + 4-Nitrophenyl phosphate <-> Phosphate + PNP  (extracellular space)

114. rxn03721 (R05421_e)
   H2O + DNTP <-> PNP + DETP  (extracellular space)

115. rxn03837 (R05548_e)
   H2O + Paraoxon <-> PNP + Diethylphosphoric acid  (extracellular space)

116. rxn03782 (R05486_e)
   H2O + DETP <-> h2s + Diethylphosphoric acid  (extracellular space)

117. rxn03589 (R05277_e)
   4abz + Sulfanilic acid <-> 4 H+ + 4-Carboxy-4'-sulfoazobenzene  (extracellular space)

118. rxn07483 (R07668_e)
   cbl1 + Vanillate <-> Protocatechuate + Methylcobalamin  (extracellular space)

119. 5,5'-dehydrodivanillate,NADPH:oxygen oxidoreductase (demethylating) (R09275_e)
   H+ + O2 + Nicotinamide adenine dinucleotide phosphate - reduced + 2,2'-dihydroxy-3,3'-dimethoxy-5,5'-dicarboxybiphenyl <-> fald + H2O + Nicotinamide adenine dinucleotide phosphate + 2,2',3-Trihydroxy-3'-methoxy-5,5'-dicarboxybiphenyl  (extracellular space)

120. 2,2',3-trihydroxy-3'-methoxy-5,5'-dicarboxybiphenyl dioxygenase (R09276_e)
   O2 + 2,2',3-Trihydroxy-3'-methoxy-5,5'-dicarboxybiphenyl <-> (2E,4E)-4-[2-(5-carboxylato-2-hydroxy-3-methoxyphenyl)-2-oxoethylidene]-2-hydroxypent-2-enedioate  (extracellular space)

121. 4-[2-(5-carboxy-2-hydroxy-3-methoxyphenyl)-2-oxoethylidene]-2-hydroxy-2-pentenedioate 5-carboxy-2-hydroxy-3-methoxybenzoylhydrolase (R09277_e)
   H2O + (2E,4E)-4-[2-(5-carboxylato-2-hydroxy-3-methoxyphenyl)-2-oxoethylidene]-2-hydroxypent-2-enedioate <-> 4-Methylene-2-oxoglutarate + 4-Hydroxy-5-methoxy-1,3-benzenedicarboxylate  (extracellular space)

122. 5-carboxyvanillate 5-carboxy-lyase (vanillate-forming) (R09278_e)
   4-Hydroxy-5-methoxy-1,3-benzenedicarboxylate <-> CO2 + Vanillate  (extracellular space)

123. mandelate racemase (R03791_e)
   (S)-Mandelate <-> (R)-Mandelate  (extracellular space)

124. mandelamide hydrolase (R05783_e)
   H2O + (R)-Mandelamide <-> NH3 + (R)-Mandelate  (extracellular space)

125. (S)-2-Hydroxy-2-phenylacetate,tetrahydrobiopterin:oxygen (R03794_e)
   O2 + Tetrahydrobiopterin + (S)-Mandelate <-> H2O + 6,7-Dihydrobiopterin + (S)-4-Hydroxymandelate  (extracellular space)

126. (S)-2-Hydroxy-2-(4-hydroxyphenyl)acetate:oxygen 1-oxidoreductase (R02673_e)
   O2 + (S)-4-Hydroxymandelate <-> CO2 + h2o2 + p-Hydroxybenzaldehyde  (extracellular space)

127. 4-Hydroxybenzoylformate carboxy-lyase (R02672_e)
   4-Hydroxybenzoylformate <-> CO2 + p-Hydroxybenzaldehyde  (extracellular space)

128. rxn06609 (R04160_e)
   A + (S)-4-Hydroxymandelate <-> AH2 + 4-Hydroxybenzoylformate  (extracellular space)

129. rxn12007 (R05346_e)
   3 AH2 + DNTP <-> 2 H2O + 3 A + Aminoparathion  (extracellular space)

130. Parathion,reduced-flavoprotein:oxygen oxidoreductase (R05259_e)
   O2 + Reduced flavoprotein + DNTP <-> H2O + S + Oxidized flavoprotein + Paraoxon  (extracellular space)

131. rxn03591 (R05279_e)
   2 H+ + O2 + Sulfanilic acid <-> NH3 + 4-Sulfocatechol  (extracellular space)

132. rxn03590 (R05278_e)
   O2 + 4-Sulfocatechol <-> 3-Sulfomuconate  (extracellular space)

133. 4-Sulfolactone lyase (R05394_e)
   3-Sulfomuconate <-> 4-Sulfolactone  (extracellular space)

134. rxn03720 (R05420_e)
   H2O + 4-Sulfolactone <-> H+ + Sulfite + Maleylacetate  (extracellular space)

135. dihydrophloroglucinol:NADP+ oxidoreductase (R05308_e)
   Nicotinamide adenine dinucleotide phosphate + Dihydrophloroglucinol <-> H+ + Nicotinamide adenine dinucleotide phosphate - reduced + Phloroglucinol  (extracellular space)

136. 1,2,3,5-Tetrahydroxybenzene:1,2,3-trihydroxybenzene (R04297_e)
   Pyrogallol <-> Phloroglucinol  (extracellular space)

137. (hydroxyamino)benzene hydroxymutase (R05383_e)
   o-Aminophenol <-> N-Hydroxyarylamine  (extracellular space)

138. rxn03700 (R05400_e)
   H+ + Nicotinamide adenine dinucleotide phosphate - reduced + Nitrosobenzene <-> Nicotinamide adenine dinucleotide phosphate + N-Hydroxyarylamine  (extracellular space)

139. rxn03701 (R05401_e)
   H+ + Nicotinamide adenine dinucleotide phosphate - reduced + Nitrobenzol <-> H2O + Nicotinamide adenine dinucleotide phosphate + Nitrosobenzene  (extracellular space)

140. rxn03705 (R05405_e)
   O2 + o-Aminophenol <-> 2-Aminomuconate semialdehyde  (extracellular space)

141. rxn07479 (R07664_e)
   FMN C17H19N4O9P + (S)-Mandelate <-> Reduced FMN + Benzoylformate  (extracellular space)

142. benzoylformate carboxy-lyase (R01764_e)
   Benzoylformate <-> CO2 + Benzaldehyde  (extracellular space)

143. rxn07511 (R07697_e)
   O2 + Phenylboronic acid <-> Phenol + Boric acid  (extracellular space)

144. 4-Hydroxybenzoate carboxy-lyase (R01238_e)
   4hbz <-> CO2 + Phenol  (extracellular space)

145. Phenylphosphate synthase (R05625_e)
   H2O + ATP C10H12N5O13P3 + Phenol <-> AMP C10H12N5O7P + Phosphate + Phenylphosphate  (extracellular space)

146. rxn03882 (R05603_e)
   CO2 + H2O + Phenylphosphate <-> Phosphate + 4hbz  (extracellular space)

147. rxn07541 (R07727_e)
   2 H+ + 2 Nicotinamide adenine dinucleotide phosphate - reduced + o-Nitrobenzoate <-> H2O + 2 Nicotinamide adenine dinucleotide phosphate + o-Hydroxylaminobenzoate  (extracellular space)

148. rxn07544 (R07730_e)
   o-Hydroxylaminobenzoate <-> 3-Hydroxyanthranilate  (extracellular space)

149. rxn07548 (R07734_e)
   2 H+ + o-Hydroxylaminobenzoate <-> H2O + anth  (extracellular space)

150. Anthranilate,NADPH:oxygen oxidoreductase (3-hydroxylating, (R00980_e)
   H+ + O2 + Nicotinamide adenine dinucleotide phosphate - reduced + anth <-> NH3 + Nicotinamide adenine dinucleotide phosphate + 2,3-Dihydroxybenzoate  (extracellular space)

151. Anthranilate:CoA ligase (AMP-forming) (R00982_e)
   ATP C10H12N5O13P3 + Coenzyme A + anth <-> AMP C10H12N5O7P + Diphosphate + Anthranilyl-CoA  (extracellular space)

152. anthranilyl-CoA,NADH:oxygen oxidoreductase (de-aromatizing) (R03998_e)
   2 H+ + O2 + 2 Nicotinamide adenine dinucleotide - reduced + Anthranilyl-CoA <-> H2O + 2 Nicotinamide adenine dinucleotide + 2-Amino-5-oxo-cyclohex-1-enecarboxy-CoA  (extracellular space)

153. anthranilyl-CoA,NADH:oxygen oxidoreductase (de-aromatizing) (R03999_e)
   2 H+ + O2 + 2 Nicotinamide adenine dinucleotide phosphate - reduced + Anthranilyl-CoA <-> H2O + 2 Nicotinamide adenine dinucleotide phosphate + 2-Amino-5-oxo-cyclohex-1-enecarboxy-CoA  (extracellular space)

154. rxn03835 (R05546_e)
   2 H2O + 2-Amino-5-oxo-cyclohex-1-enecarboxy-CoA <-> CO2 + NH3 + Coenzyme A + 1,4-Cyclohexanedione  (extracellular space)

155. rxn03865 (R05585_e)
   2 H+ + Anthranilyl-CoA <-> NH3 + Benzoyl-CoA  (extracellular space)

156. rxn07619 (R07828_e)
   ATP C10H12N5O13P3 + Coenzyme A + Cyclopropanecarboxylate <-> Phosphate + ADP C10H12N5O10P2 + Cyclopropanecarboxyl-CoA  (extracellular space)

157. rxn07620 (R07829_e)
   Cyclopropanecarboxyl-CoA <-> Crotonoyl-CoA  (extracellular space)

158. rxn07622 (R07831_e)
   H2O + Dihydrophloroglucinol <-> 3-Hydroxy-5-oxohexanoate  (extracellular space)

159. 3-hydroxy-5-oxohexanoyl-CoA:acetate CoA-transferase (R07832_e)
   Acetyl-CoA + 3-Hydroxy-5-oxohexanoate <-> ac + 3-Hydroxy-5-oxohexanoyl-CoA  (extracellular space)

160. rxn07624 (R07833_e)
   Coenzyme A + 3-Hydroxy-5-oxohexanoyl-CoA <-> Acetyl-CoA + (S)-3-Hydroxybutanoyl-CoA  (extracellular space)

161. rxn07627 (R07836_e)
   H+ + O2 + Nicotinamide adenine dinucleotide phosphate - reduced + Thiobenzamide <-> H2O + Nicotinamide adenine dinucleotide phosphate + Thiobenzamide S-oxide  (extracellular space)

162. rxn07628 (R07837_e)
   H+ + O2 + Nicotinamide adenine dinucleotide phosphate - reduced + Thiobenzamide S-oxide <-> H2O + Nicotinamide adenine dinucleotide phosphate + Thiobenzamide S,S-dioxide  (extracellular space)

163. rxn07629 (R07838_e)
   Thiobenzamide S,S-dioxide <-> Cyanobenzene  (extracellular space)

164. benzamide hydro-lyase (R05596_e)
   H2O + Cyanobenzene <-> Benzamide  (extracellular space)

165. RXN-10890 (R09270_e)
   thf + Syringic acid <-> 5-Methyltetrahydrofolate + 3-O-Methylgallate  (extracellular space)

166. 3-O-methylgallate:tetrahydrofolate N-methyltransferase (R09271_e)
   thf + 3-O-Methylgallate <-> Gallate + 5-Methyltetrahydrofolate  (extracellular space)

167. Gallate carboxy-lyase (R03247_e)
   Gallate <-> CO2 + Pyrogallol  (extracellular space)

168. 3-O-Methylgallate:oxygen 4,5-oxidoreductase (decyclizing) (R04280_e)
   O2 + 3-O-Methylgallate <-> meoh + 2-Pyrone-4,6-dicarboxylate  (extracellular space)

169. R09274 (R09274_e)
   (2Z,4Z)-2-hydroxy-4-(2-methoxy-2-oxoethylidene)pent-2-enedioate <-> meoh + 2-Pyrone-4,6-dicarboxylate  (extracellular space)

170. 4-carboxy-2-hydroxy-6-methoxy-6-oxohexa-2,4-dienoate acylhydrolase (R09273_e)
   H2O + (2Z,4Z)-2-hydroxy-4-(2-methoxy-2-oxoethylidene)pent-2-enedioate <-> meoh + 4-Carboxy-2-hydroxyhexa-2,4-dienedioate  (extracellular space)

171. 3-O-methylgallate:oxygen 3,4-oxidoreductase (decyclizing) (R09272_e)
   O2 + 3-O-Methylgallate <-> (2Z,4Z)-2-hydroxy-4-(2-methoxy-2-oxoethylidene)pent-2-enedioate  (extracellular space)

172. 3-hydroxyaminophenol:NAD+ oxidoreductase (R09288_e)
   2 H+ + 2 Nicotinamide adenine dinucleotide - reduced + 3-Nitrophenol <-> H2O + 2 Nicotinamide adenine dinucleotide + 3-Hydroxyaminophenol  (extracellular space)

173. 3-(hydroxyamino)phenol hydroxymutase (R06988_e)
   3-Hydroxyaminophenol <-> Aminohydroquinone  (extracellular space)

174. 3-(hydroxyamino)phenol hydroxymutase (R09284_e)
   3-Hydroxyaminophenol <-> 3,4-Dihydroxyaniline  (extracellular space)

175. Benzoyl phosphate phosphohydrolase (R01421_p)
   H2O + Benzoyl phosphate <-> Phosphate + Benzoate  (periplasm)

176. Acylamide aminohydrolase (R05590_p)
   H2O + Benzamide <-> NH3 + Benzoate  (periplasm)

177. Nitrile aminohydrolase (R05591_p)
   2 H2O + Cyanobenzene <-> NH3 + Benzoate  (periplasm)

178. rxn07626 (R07835_p)
   H2O + Terephthalate <-> H2CO3 + Benzoate  (periplasm)

179. Vanillyl alcohol:oxygen oxidoreductase (R02877_p)
   O2 + Vanillyl alcohol <-> h2o2 + Vanillin  (periplasm)

180. vanillin:NAD oxidoreductase (R05699_p)
   H2O + Nicotinamide adenine dinucleotide + Vanillin <-> H+ + Nicotinamide adenine dinucleotide - reduced + Vanillate  (periplasm)

181. vanillate:oxygen oxidoreductase (demethylating) (R05274_p)
   H+ + O2 + Nicotinamide adenine dinucleotide - reduced + Vanillate <-> fald + H2O + Nicotinamide adenine dinucleotide + Protocatechuate  (periplasm)

182. rxn03592 (R05280_p)
   NH3 + Protocatechuate <-> 2 H+ + O2 + 4abz  (periplasm)

183. 4-aminobenzoate,NADH:oxygen oxidoreductase (1-hydroxylating, (R02561_p)
   H+ + O2 + Nicotinamide adenine dinucleotide - reduced + 4abz <-> CO2 + H2O + Nicotinamide adenine dinucleotide + p-Aminophenol  (periplasm)

184. 4-aminobenzoate,NADPH:oxygen oxidoreductase (1-hydroxylating, (R02562_p)
   H+ + O2 + Nicotinamide adenine dinucleotide phosphate - reduced + 4abz <-> CO2 + H2O + Nicotinamide adenine dinucleotide phosphate + p-Aminophenol  (periplasm)

185. rxn03781 (R05485_p)
   H2O + Aminoparathion <-> p-Aminophenol + DETP  (periplasm)

186. rxn04667 (R06852_p)
   H2O + p-Aminophenol <-> NH3 + Chinone  (periplasm)

187. NADPH:p-benzoquinone oxidoreductase (R05244_p)
   H+ + Nicotinamide adenine dinucleotide phosphate - reduced + Chinone <-> Nicotinamide adenine dinucleotide phosphate + hqn  (periplasm)

188. rxn03571 (R05258_p)
   H2O + no2 + Nicotinamide adenine dinucleotide phosphate + Chinone <-> H+ + O2 + Nicotinamide adenine dinucleotide phosphate - reduced + PNP  (periplasm)

189. 4-nitrophenol,NADH:oxygen oxidoreductase (2-hydroxylating) (R03023_p)
   H+ + O2 + Nicotinamide adenine dinucleotide - reduced + PNP <-> H2O + Nicotinamide adenine dinucleotide + 4-Nitrocatechol  (periplasm)

190. rxn03577 (R05265_p)
   3 H+ + O2 + 4-Nitrocatechol <-> H2O + no2 + Hydroxyquinol  (periplasm)

191. rxn04668 (R06853_p)
   Hydroxyquinol <-> Hydroxybenzoquinone  (periplasm)

192. rxn04669 (R06854_p)
   Hydroxybenzoquinone <-> H2O + Chinone  (periplasm)

193. R09285 (R09285_p)
   H2O + 3,4-Dihydroxyaniline <-> NH3 + Hydroxyquinol  (periplasm)

194. R09287 (R09287_p)
   H2O + Aminohydroquinone <-> NH3 + Hydroxyquinol  (periplasm)

195. rxn07520 (R07706_p)
   O2 + Nitrobenzol <-> no2 + Catechol  (periplasm)

196. phenol,NADPH:oxogen oxidoreductase (2-hydroxylating) (R00815_p)
   H+ + O2 + Nicotinamide adenine dinucleotide phosphate - reduced + Phenol <-> H2O + Catechol + Nicotinamide adenine dinucleotide phosphate  (periplasm)

197. Anthranilate,NADH:oxygen oxidoreductase (1,2-hydroxylating, (R00823_p)
   H+ + O2 + Nicotinamide adenine dinucleotide - reduced + anth <-> CO2 + NH3 + Nicotinamide adenine dinucleotide + Catechol  (periplasm)

198. Anthranilate,NADPH:oxygen oxidoreductase (1,2-hydroxylating, (R00825_p)
   H+ + O2 + Nicotinamide adenine dinucleotide phosphate - reduced + anth <-> CO2 + NH3 + Catechol + Nicotinamide adenine dinucleotide phosphate  (periplasm)

199. rxn07514 (R07700_p)
   O2 + Aniline <-> NH3 + Catechol  (periplasm)

200. 4-Nitrophenyl phosphate phosphohydrolase (R03024_p)
   H2O + 4-Nitrophenyl phosphate <-> Phosphate + PNP  (periplasm)

201. rxn03721 (R05421_p)
   H2O + DNTP <-> PNP + DETP  (periplasm)

202. rxn03837 (R05548_p)
   H2O + Paraoxon <-> PNP + Diethylphosphoric acid  (periplasm)

203. rxn03782 (R05486_p)
   H2O + DETP <-> h2s + Diethylphosphoric acid  (periplasm)

204. rxn03589 (R05277_p)
   4abz + Sulfanilic acid <-> 4 H+ + 4-Carboxy-4'-sulfoazobenzene  (periplasm)

205. rxn07483 (R07668_p)
   cbl1 + Vanillate <-> Protocatechuate + Methylcobalamin  (periplasm)

206. 5,5'-dehydrodivanillate,NADPH:oxygen oxidoreductase (demethylating) (R09275_p)
   H+ + O2 + Nicotinamide adenine dinucleotide phosphate - reduced + 2,2'-dihydroxy-3,3'-dimethoxy-5,5'-dicarboxybiphenyl <-> fald + H2O + Nicotinamide adenine dinucleotide phosphate + 2,2',3-Trihydroxy-3'-methoxy-5,5'-dicarboxybiphenyl  (periplasm)

207. 2,2',3-trihydroxy-3'-methoxy-5,5'-dicarboxybiphenyl dioxygenase (R09276_p)
   O2 + 2,2',3-Trihydroxy-3'-methoxy-5,5'-dicarboxybiphenyl <-> (2E,4E)-4-[2-(5-carboxylato-2-hydroxy-3-methoxyphenyl)-2-oxoethylidene]-2-hydroxypent-2-enedioate  (periplasm)

208. 4-[2-(5-carboxy-2-hydroxy-3-methoxyphenyl)-2-oxoethylidene]-2-hydroxy-2-pentenedioate 5-carboxy-2-hydroxy-3-methoxybenzoylhydrolase (R09277_p)
   H2O + (2E,4E)-4-[2-(5-carboxylato-2-hydroxy-3-methoxyphenyl)-2-oxoethylidene]-2-hydroxypent-2-enedioate <-> 4-Methylene-2-oxoglutarate + 4-Hydroxy-5-methoxy-1,3-benzenedicarboxylate  (periplasm)

209. 5-carboxyvanillate 5-carboxy-lyase (vanillate-forming) (R09278_p)
   4-Hydroxy-5-methoxy-1,3-benzenedicarboxylate <-> CO2 + Vanillate  (periplasm)

210. mandelate racemase (R03791_p)
   (S)-Mandelate <-> (R)-Mandelate  (periplasm)

211. mandelamide hydrolase (R05783_p)
   H2O + (R)-Mandelamide <-> NH3 + (R)-Mandelate  (periplasm)

212. (S)-2-Hydroxy-2-phenylacetate,tetrahydrobiopterin:oxygen (R03794_p)
   O2 + Tetrahydrobiopterin + (S)-Mandelate <-> H2O + 6,7-Dihydrobiopterin + (S)-4-Hydroxymandelate  (periplasm)

213. (S)-2-Hydroxy-2-(4-hydroxyphenyl)acetate:oxygen 1-oxidoreductase (R02673_p)
   O2 + (S)-4-Hydroxymandelate <-> CO2 + h2o2 + p-Hydroxybenzaldehyde  (periplasm)

214. 4-Hydroxybenzoylformate carboxy-lyase (R02672_p)
   4-Hydroxybenzoylformate <-> CO2 + p-Hydroxybenzaldehyde  (periplasm)

215. rxn06609 (R04160_p)
   A + (S)-4-Hydroxymandelate <-> AH2 + 4-Hydroxybenzoylformate  (periplasm)

216. rxn12007 (R05346_p)
   3 AH2 + DNTP <-> 2 H2O + 3 A + Aminoparathion  (periplasm)

217. Parathion,reduced-flavoprotein:oxygen oxidoreductase (R05259_p)
   O2 + Reduced flavoprotein + DNTP <-> H2O + S + Oxidized flavoprotein + Paraoxon  (periplasm)

218. rxn03591 (R05279_p)
   2 H+ + O2 + Sulfanilic acid <-> NH3 + 4-Sulfocatechol  (periplasm)

219. rxn03590 (R05278_p)
   O2 + 4-Sulfocatechol <-> 3-Sulfomuconate  (periplasm)

220. 4-Sulfolactone lyase (R05394_p)
   3-Sulfomuconate <-> 4-Sulfolactone  (periplasm)

221. rxn03720 (R05420_p)
   H2O + 4-Sulfolactone <-> H+ + Sulfite + Maleylacetate  (periplasm)

222. dihydrophloroglucinol:NADP+ oxidoreductase (R05308_p)
   Nicotinamide adenine dinucleotide phosphate + Dihydrophloroglucinol <-> H+ + Nicotinamide adenine dinucleotide phosphate - reduced + Phloroglucinol  (periplasm)

223. 1,2,3,5-Tetrahydroxybenzene:1,2,3-trihydroxybenzene (R04297_p)
   Pyrogallol <-> Phloroglucinol  (periplasm)

224. (hydroxyamino)benzene hydroxymutase (R05383_p)
   o-Aminophenol <-> N-Hydroxyarylamine  (periplasm)

225. rxn03700 (R05400_p)
   H+ + Nicotinamide adenine dinucleotide phosphate - reduced + Nitrosobenzene <-> Nicotinamide adenine dinucleotide phosphate + N-Hydroxyarylamine  (periplasm)

226. rxn03701 (R05401_p)
   H+ + Nicotinamide adenine dinucleotide phosphate - reduced + Nitrobenzol <-> H2O + Nicotinamide adenine dinucleotide phosphate + Nitrosobenzene  (periplasm)

227. rxn03705 (R05405_p)
   O2 + o-Aminophenol <-> 2-Aminomuconate semialdehyde  (periplasm)

228. rxn07479 (R07664_p)
   FMN C17H19N4O9P + (S)-Mandelate <-> Reduced FMN + Benzoylformate  (periplasm)

229. benzoylformate carboxy-lyase (R01764_p)
   Benzoylformate <-> CO2 + Benzaldehyde  (periplasm)

230. rxn07511 (R07697_p)
   O2 + Phenylboronic acid <-> Phenol + Boric acid  (periplasm)

231. 4-Hydroxybenzoate carboxy-lyase (R01238_p)
   4hbz <-> CO2 + Phenol  (periplasm)

232. Phenylphosphate synthase (R05625_p)
   H2O + ATP C10H12N5O13P3 + Phenol <-> AMP C10H12N5O7P + Phosphate + Phenylphosphate  (periplasm)

233. rxn03882 (R05603_p)
   CO2 + H2O + Phenylphosphate <-> Phosphate + 4hbz  (periplasm)

234. rxn07541 (R07727_p)
   2 H+ + 2 Nicotinamide adenine dinucleotide phosphate - reduced + o-Nitrobenzoate <-> H2O + 2 Nicotinamide adenine dinucleotide phosphate + o-Hydroxylaminobenzoate  (periplasm)

235. rxn07544 (R07730_p)
   o-Hydroxylaminobenzoate <-> 3-Hydroxyanthranilate  (periplasm)

236. rxn07548 (R07734_p)
   2 H+ + o-Hydroxylaminobenzoate <-> H2O + anth  (periplasm)

237. Anthranilate,NADPH:oxygen oxidoreductase (3-hydroxylating, (R00980_p)
   H+ + O2 + Nicotinamide adenine dinucleotide phosphate - reduced + anth <-> NH3 + Nicotinamide adenine dinucleotide phosphate + 2,3-Dihydroxybenzoate  (periplasm)

238. Anthranilate:CoA ligase (AMP-forming) (R00982_p)
   ATP C10H12N5O13P3 + Coenzyme A + anth <-> AMP C10H12N5O7P + Diphosphate + Anthranilyl-CoA  (periplasm)

239. anthranilyl-CoA,NADH:oxygen oxidoreductase (de-aromatizing) (R03998_p)
   2 H+ + O2 + 2 Nicotinamide adenine dinucleotide - reduced + Anthranilyl-CoA <-> H2O + 2 Nicotinamide adenine dinucleotide + 2-Amino-5-oxo-cyclohex-1-enecarboxy-CoA  (periplasm)

240. anthranilyl-CoA,NADH:oxygen oxidoreductase (de-aromatizing) (R03999_p)
   2 H+ + O2 + 2 Nicotinamide adenine dinucleotide phosphate - reduced + Anthranilyl-CoA <-> H2O + 2 Nicotinamide adenine dinucleotide phosphate + 2-Amino-5-oxo-cyclohex-1-enecarboxy-CoA  (periplasm)

241. rxn03835 (R05546_p)
   2 H2O + 2-Amino-5-oxo-cyclohex-1-enecarboxy-CoA <-> CO2 + NH3 + Coenzyme A + 1,4-Cyclohexanedione  (periplasm)

242. rxn03865 (R05585_p)
   2 H+ + Anthranilyl-CoA <-> NH3 + Benzoyl-CoA  (periplasm)

243. rxn07619 (R07828_p)
   ATP C10H12N5O13P3 + Coenzyme A + Cyclopropanecarboxylate <-> Phosphate + ADP C10H12N5O10P2 + Cyclopropanecarboxyl-CoA  (periplasm)

244. rxn07620 (R07829_p)
   Cyclopropanecarboxyl-CoA <-> Crotonoyl-CoA  (periplasm)

245. rxn07622 (R07831_p)
   H2O + Dihydrophloroglucinol <-> 3-Hydroxy-5-oxohexanoate  (periplasm)

246. 3-hydroxy-5-oxohexanoyl-CoA:acetate CoA-transferase (R07832_p)
   Acetyl-CoA + 3-Hydroxy-5-oxohexanoate <-> ac + 3-Hydroxy-5-oxohexanoyl-CoA  (periplasm)

247. rxn07624 (R07833_p)
   Coenzyme A + 3-Hydroxy-5-oxohexanoyl-CoA <-> Acetyl-CoA + (S)-3-Hydroxybutanoyl-CoA  (periplasm)

248. rxn07627 (R07836_p)
   H+ + O2 + Nicotinamide adenine dinucleotide phosphate - reduced + Thiobenzamide <-> H2O + Nicotinamide adenine dinucleotide phosphate + Thiobenzamide S-oxide  (periplasm)

249. rxn07628 (R07837_p)
   H+ + O2 + Nicotinamide adenine dinucleotide phosphate - reduced + Thiobenzamide S-oxide <-> H2O + Nicotinamide adenine dinucleotide phosphate + Thiobenzamide S,S-dioxide  (periplasm)

250. rxn07629 (R07838_p)
   Thiobenzamide S,S-dioxide <-> Cyanobenzene  (periplasm)

251. benzamide hydro-lyase (R05596_p)
   H2O + Cyanobenzene <-> Benzamide  (periplasm)

252. RXN-10890 (R09270_p)
   thf + Syringic acid <-> 5-Methyltetrahydrofolate + 3-O-Methylgallate  (periplasm)

253. 3-O-methylgallate:tetrahydrofolate N-methyltransferase (R09271_p)
   thf + 3-O-Methylgallate <-> Gallate + 5-Methyltetrahydrofolate  (periplasm)

254. Gallate carboxy-lyase (R03247_p)
   Gallate <-> CO2 + Pyrogallol  (periplasm)

255. 3-O-Methylgallate:oxygen 4,5-oxidoreductase (decyclizing) (R04280_p)
   O2 + 3-O-Methylgallate <-> meoh + 2-Pyrone-4,6-dicarboxylate  (periplasm)

256. R09274 (R09274_p)
   (2Z,4Z)-2-hydroxy-4-(2-methoxy-2-oxoethylidene)pent-2-enedioate <-> meoh + 2-Pyrone-4,6-dicarboxylate  (periplasm)

257. 4-carboxy-2-hydroxy-6-methoxy-6-oxohexa-2,4-dienoate acylhydrolase (R09273_p)
   H2O + (2Z,4Z)-2-hydroxy-4-(2-methoxy-2-oxoethylidene)pent-2-enedioate <-> meoh + 4-Carboxy-2-hydroxyhexa-2,4-dienedioate  (periplasm)

258. 3-O-methylgallate:oxygen 3,4-oxidoreductase (decyclizing) (R09272_p)
   O2 + 3-O-Methylgallate <-> (2Z,4Z)-2-hydroxy-4-(2-methoxy-2-oxoethylidene)pent-2-enedioate  (periplasm)

259. 3-hydroxyaminophenol:NAD+ oxidoreductase (R09288_p)
   2 H+ + 2 Nicotinamide adenine dinucleotide - reduced + 3-Nitrophenol <-> H2O + 2 Nicotinamide adenine dinucleotide + 3-Hydroxyaminophenol  (periplasm)

260. 3-(hydroxyamino)phenol hydroxymutase (R06988_p)
   3-Hydroxyaminophenol <-> Aminohydroquinone  (periplasm)

261. 3-(hydroxyamino)phenol hydroxymutase (R09284_p)
   3-Hydroxyaminophenol <-> 3,4-Dihydroxyaniline  (periplasm)